Cardiolipin Biosynthesis CL(10:0/i-14:0/16:0/25:0) (SMP0181068, PW182760)

Organism: Homo sapiens
Category: Metabolite Pathway / Metabolic

Summary
Cardiolipin (CL) is an important component of the inner mitochondrial membrane where it constitutes about 20% of the total lipid composition. It is essential for the optimal function of numerous enzymes that are involved in mitochondrial energy metabolism (Wikipedia). Cardiolipin biosynthesis occurs mainly in the mitochondria, but there also exists an alternative synthesis route for CDP-diacylglycerol that takes place in the endoplasmic reticulum. This second route may supplement this pathway. All membrane-localized enzymes are coloured dark green in the image. First, dihydroxyacetone phosphate (or glycerone phosphate) from glycolysis is used by the cytosolic enzyme glycerol-3-phosphate dehydrogenase [NAD(+)] to synthesize sn-glycerol 3-phosphate. Second, the mitochondrial outer membrane enzyme glycerol-3-phosphate acyltransferase esterifies an acyl-group to the sn-1 position of sn-glycerol 3-phosphate to form 1-acyl-sn-glycerol 3-phosphate (lysophosphatidic acid or LPA). Third, the enzyme 1-acyl-sn-glycerol-3-phosphate acyltransferase converts LPA into phosphatidic acid (PA or 1,2-diacyl-sn-glycerol 3-phosphate) by esterifying an acyl-group to the sn-2 position of the glycerol backbone. PA is then transferred to the inner mitochondrial membrane to continue cardiolipin synthesis. Fourth, magnesium-dependent phosphatidate cytidylyltransferase catalyzes the conversion of PA into CDP-diacylglycerol. Fifth, CDP-diacylglycerol--glycerol-3-phosphate 3-phosphatidyltransferase synthesizes phosphatidylglycerophosphate (PGP). Sixth, phosphatidylglycerophosphatase and protein-tyrosine phosphatase dephosphorylates PGP to form phosphatidylglycerol (PG). Last, cardiolipin synthase catalyzes the synthesis of cardiolipin by transferring a phosphatidyl group from a second CDP-diacylglycerol to PG. It requires a divalent metal cation cofactor.

Proteins
Glycerol-3-phosphate dehydrogenase [NAD(+)], cytoplasmic (GPD1, P21695); 1-Acyl-sn-glycerol-3-phosphate acyltransferase epsilon (AGPAT5, Q9NUQ2); Phosphatidate cytidylyltransferase 2 (CDS2, O95674); CDP-diacylglycerol--glycerol-3-phosphate 3-phosphatidyltransferase, mitochondrial (PGS1, Q32NB8); Phosphatidylglycerophosphatase and protein-tyrosine phosphatase 1 (PTPMT1, Q8WUK0); Cardiolipin synthase (CRLS1, Q9UJA2); Glycerol-3-phosphate acyltransferase

Genes in the diagram
GPAM

Metabolites
CDP-DG(16:0/25:0); Coenzyme A; Cytidine monophosphate; Cytidine triphosphate; Decanoyl-CoA; Dihydroxyacetone phosphate; Glycerol 3-phosphate; Hydrogen Ion; Isotetradecanoyl-CoA; LysoPA(10:0/0:0); NAD; NADH; PA(10:0/i-14:0); PG(16:0/16:0); Phosphate; Pyrophosphate; Water

Reactions among these elements
1. Dihydroxyacetone phosphate + NADH => Glycerol 3-phosphate + NAD; catalyst: Glycerol-3-phosphate dehydrogenase [NAD(+)], cytoplasmic (GPD1)
2. Decanoyl-CoA + Glycerol 3-phosphate => Coenzyme A + LysoPA(10:0/0:0); catalyst: Glycerol-3-phosphate acyltransferase (GPAM), glycerol-3-phosphate acyltransferase
3. LysoPA(10:0/0:0) + Isotetradecanoyl-CoA => Coenzyme A + PA(10:0/i-14:0); catalyst: 1-Acyl-sn-glycerol-3-phosphate acyltransferase epsilon

References
PMID 16678169, PMID 21173190, PMID 22409430, PMID 18238778, PMID 16460752, PMID 24549054, PMID 7772607, PMID 14702039, PMID 17974005